GCA_003697165.2 (dienerlab/2026_strain_course): (S)-propane-1,2-diol degradation
Organism: an organism or community that the file does not name
24 reactions and 23 genes.

reaction | equation | compartment | EC | gene rule | PMID
ATP:acetate phosphotransferase | ATP + Acetate ⇌ ADP + Acetylphosphate | cytosol | 2.7.2.1 | CP033092_2_1353 or CP033092_2_1354 or CP033092_2_1545 or CP033092_2_2045 or CP033092_2_4087 or CP033092_2_591 | -
Ethanol:NAD+ oxidoreductase | NAD + Ethanol ⇌ H+ + NADH + Acetaldehyde | cytosol | 1.1.1.1 | CP033092_2_1006 or CP033092_2_115 or CP033092_2_1361 or CP033092_2_2361 or CP033092_2_2599 or CP033092_2_3437 | -
Glycerol:NAD+ oxidoreductase | NAD + Glycerol ⇌ H+ + NADH + D-Glyceraldehyde | cytosol | 1.1.1.1 | CP033092_2_1006 or CP033092_2_115 or CP033092_2_1361 or CP033092_2_2107 or CP033092_2_2361 or CP033092_2_2599 or CP033092_2_3381 or CP033092_2_3437 or CP033092_2_3486 or CP033092_2_3489 or CP033092_2_3566 or CP033092_2_701 or CP033092_2_710 | -
ATP:propanoate phosphotransferase | ATP + Propionate ⇌ ADP + Propionyl phosphate | cytosol | 2.7.2.15, 2.7.2.1 | CP033092_2_1353 or CP033092_2_1354 or CP033092_2_1545 or CP033092_2_2045 or CP033092_2_4087 or CP033092_2_591 | -
propanoyl-CoA:phosphate propanoyltransferase | Phosphate + Propionyl-CoA ⇌ CoA + Propionyl phosphate | cytosol | 2.3.1.222 | CP033092_2_1356 or CP033092_2_1544 or CP033092_2_4082 | -
ATP:butanoate 1-phosphotransferase | ATP + Butyrate ⇌ ADP + Butanoylphosphate | cytosol | 2.7.2.7, 2.7.2.1, 2.7.2.15, 2.7.2.14 | CP033092_2_1353 or CP033092_2_1354 or CP033092_2_1545 | -
Retinol:NAD+ oxidoreductase | NAD + Retinol ⇌ H+ + NADH + Retinal | cytosol | 1.1.1.1 | CP033092_2_1006 or CP033092_2_115 or CP033092_2_1361 or CP033092_2_2361 or CP033092_2_2599 or CP033092_2_3437 | -
(R)-Mevalonate:NAD+ oxidoreductase | NADH + Mevaldate → NAD + Mevalonic acid | cytosol | 1.1.1.1 | CP033092_2_1006 or CP033092_2_115 or CP033092_2_1361 or CP033092_2_2361 or CP033092_2_2599 or CP033092_2_3437 | -
Propane-1,3-diol:NAD+ 1-oxidoreductase | H+ + NADH + Propanal ⇌ NAD + Optal | cytosol | 1.1.1.1 | CP033092_2_1006 or CP033092_2_115 or CP033092_2_1361 or CP033092_2_2361 or CP033092_2_2599 or CP033092_2_3437 | -
Phenylethylalcohol:NAD+ oxidoreductase | NAD + 2-phenylethanol ⇌ H+ + NADH + alpha-Tolualdehyde | cytosol | 1.1.1.1 | CP033092_2_1006 or CP033092_2_115 or CP033092_2_1361 or CP033092_2_2361 or CP033092_2_2599 or CP033092_2_3437 | -
ATP:branched-chain-fatty-acid 1-phosphotransferase | H+ + ATP + Isobutyrate ⇌ ADP + 2-Methylpropionyl phosphate | cytosol | 2.7.2.7, 2.7.2.1, 2.7.2.15, 2.7.2.14 | CP033092_2_1353 or CP033092_2_1354 or CP033092_2_1545 | -
4-Hydroxyphenylethanol:NAD+ oxidoreductase | NAD + Tyrosol ⇌ H+ + NADH + 4-Hydroxyphenylacetaldehyde | cytosol | 1.1.1.1 | CP033092_2_1006 or CP033092_2_115 or CP033092_2_1361 or CP033092_2_2361 or CP033092_2_2599 or CP033092_2_3437 | -
rxn03282 | NAD + 5beta-Cholestane-3alpha,7alpha,26-triol ⇌ H+ + NADH + 3alpha,7alpha-Dihydroxy-5beta-cholestan-26-al | cytosol | 1.1.1.1 | CP033092_2_1006 or CP033092_2_115 or CP033092_2_1361 or CP033092_2_2361 or CP033092_2_2599 or CP033092_2_3437 | -
3,4-Dihydroxyphenylethyleneglycol:NAD+ oxidoreductase | NAD + 3,4-Dihydroxyphenylethyleneglycol ⇌ H+ + NADH + 3,4-Dihydroxymandelaldehyde | cytosol | 1.1.1.1 | CP033092_2_1006 or CP033092_2_115 or CP033092_2_1361 or CP033092_2_2361 or CP033092_2_2599 or CP033092_2_3437 | -
3-Methylbutanol:NAD(P) oxidoreductase | NAD + Isoamyl alcohol ⇌ H+ + NADH + 3-Methylbutanal | cytosol | 1.1.1.1 | CP033092_2_1006 or CP033092_2_115 or CP033092_2_1361 or CP033092_2_2361 or CP033092_2_2599 or CP033092_2_3437 | -
1-hydroxymethylnaphthalene:NAD+ oxidoreductase | NAD + 1-Naphthalenemethanol ⇌ H+ + NADH + 1-Naphthaldehyde | cytosol | 1.1.1.1 | CP033092_2_1006 or CP033092_2_115 or CP033092_2_1361 or CP033092_2_2361 or CP033092_2_2599 or CP033092_2_3437 | -
(2-naphthyl)methanol:NAD+ oxidoreductase | NAD + (2-Naphthyl)methanol ⇌ H+ + NADH + 2-Naphthaldehyde | cytosol | 1.1.1.1 | CP033092_2_1006 or CP033092_2_115 or CP033092_2_1361 or CP033092_2_2361 or CP033092_2_2599 or CP033092_2_3437 | -
Trichloroethanol:NAD+ oxidoreductase | H+ + NADH + Chloral hydrate → H2O + NAD + Trichloroethanol | cytosol | 1.1.1.1 | CP033092_2_1006 or CP033092_2_115 or CP033092_2_1361 or CP033092_2_2361 or CP033092_2_2599 or CP033092_2_3437 | -
propanal:NAD+ oxidoreductase (CoA-acylating) | NAD + CoA + Propanal ⇌ H+ + NADH + Propionyl-CoA | cytosol | 1.2.1.87 | CP033092_2_4090 | -
alcophosphamide:NAD+ oxidoreductase | H+ + NADH + Aldophosphamide ⇌ NAD + Alcophosphamide | cytosol | 1.1.1.1 | CP033092_2_1006 or CP033092_2_115 or CP033092_2_1361 or CP033092_2_2361 or CP033092_2_2599 or CP033092_2_3437 | -
2-phenyl-1,3-propanediol monocarbamate:NAD+ oxidoreductase | NAD + 2-Phenyl-1,3-propanediol monocarbamate ⇌ H+ + NADH + 3-Carbamoyl-2-phenylpropionaldehyde | cytosol | 1.1.1.1 | CP033092_2_1006 or CP033092_2_115 or CP033092_2_1361 or CP033092_2_2361 or CP033092_2_2599 or CP033092_2_3437 | -
4-hydroxy-5-phenyltetrahydro-1,3-oxazin-2-one:NAD+ oxidoreductase | NAD + 4-Hydroxy-5-phenyltetrahydro-1,3-oxazin-2-one ⇌ H+ + NADH + 5-Phenyl-1,3-oxazinane-2,4-dione | cytosol | 1.1.1.1 | CP033092_2_1006 or CP033092_2_115 or CP033092_2_1361 or CP033092_2_2361 or CP033092_2_2599 or CP033092_2_3437 | -
trans-3-Chloro-2-propene-1-ol:NAD+ oxidoreductase | NAD + trans-3-Chloro-2-propene-1-ol ⇌ H+ + NADH + 3-Chloroallyl aldehyde | cytosol | 1.1.1.1 | CP033092_2_1006 or CP033092_2_115 or CP033092_2_1361 or CP033092_2_2361 or CP033092_2_2599 or CP033092_2_3437 | -
cis-3-Chloro-2-propene-1-ol:NAD+ oxidoreductase | NAD + cis-3-Chloro-2-propene-1-ol ⇌ H+ + NADH + cis-3-Chloroallyl aldehyde | cytosol | 1.1.1.1 | CP033092_2_1006 or CP033092_2_115 or CP033092_2_1361 or CP033092_2_2361 or CP033092_2_2599 or CP033092_2_3437 | -

Genes: CP033092_2_1353, CP033092_2_1354, CP033092_2_1545, CP033092_2_2045, CP033092_2_4087, CP033092_2_591, CP033092_2_1006, CP033092_2_115, CP033092_2_1361, CP033092_2_2361, CP033092_2_2599, CP033092_2_3437, CP033092_2_1356, CP033092_2_1544, CP033092_2_4082, CP033092_2_2107, CP033092_2_3381, CP033092_2_3486, CP033092_2_3489, CP033092_2_3566, CP033092_2_701, CP033092_2_710, CP033092_2_4090